Terpenoid backbone biosynthesis in Acidaminococcus intestini RyC-MR95
Subsystem of panAcidaminococcus_intestini (opencobra/cobratoolbox), a genome-scale metabolic model of Acidaminococcus intestini RyC-MR95. It holds 11 reactions and 8 genes.

1. 1-deoxy-D-xylulose 5-phosphate synthase (DXPS), EC 2.2.1.7
   Glyceraldehyde 3-phosphate + H+ + Pyruvate -> CO2 + 1-deoxy-D-xylulose 5-phosphate  (cytosol)
   Genes: 568816.8.peg.1086

2. 1-deoxy-D-xylulose reductoisomerase, reversible (DXPRIr)
   1-deoxy-D-xylulose 5-phosphate + H+ + NADPH <-> 2-C-methyl-D-erythritol 4-phosphate + NADP+  (cytosol)
   Genes: 568816.8.peg.1588

3. 2-C-methyl-D-erythritol 4-phosphate cytidylyltransferase (MEPCT), EC 2.7.7.60
   2-C-methyl-D-erythritol 4-phosphate + CTP + H+ -> 4-(cytidine 5-diphospho)-2-C-methyl-D-erythritol + Diphosphate  (cytosol)
   Genes: 568816.8.peg.979 or 568816.8.peg.973

4. 4-(cytidine 5-diphospho)-2-C-methyl-D-erythritol kinase (CDPMEK), EC 2.7.1.148
   4-(cytidine 5-diphospho)-2-C-methyl-D-erythritol + ATP -> 2-phospho-4-(cytidine 5-diphospho)-2-C-methyl-D-erythritol + ADP + H+  (cytosol)
   Genes: 568816.8.peg.526

5. 2-C-methyl-D-erythritol 2,4-cyclodiphosphate synthase (MECDPS), EC 4.6.1.12
   2-phospho-4-(cytidine 5-diphospho)-2-C-methyl-D-erythritol -> 2-C-methyl-D-erythritol 2,4-cyclodiphosphate + CMP  (cytosol)
   Genes: 568816.8.peg.940

6. 2C-methyl-D-erythritol 2,4 cyclodiphosphate dehydratase (MECDPDH2)
   2-C-methyl-D-erythritol 2,4-cyclodiphosphate + NADH -> 1-hydroxy-2-methyl-2-(E)-butenyl 4-diphosphate + H2O + NAD+  (cytosol)
   Genes: 568816.8.peg.1586

7. 4-hydroxy-3-methylbut-2-enyl diphosphate reductase (NADP), reversible (DMPPS2r)
   1-hydroxy-2-methyl-2-(E)-butenyl 4-diphosphate + H+ + NADPH <-> Dimethylallyl diphosphate + H2O + NADP+  (cytosol)

8. geranylgeranyltranstransferase (GGTT), EC 2.5.1.81
   2-trans,6-trans,10-trans-geranylgeranyl diphosphate(3-) + Isopentenyl diphosphate -> all-trans-Pentaprenyl diphosphate + Diphosphate  (cytosol)
   Genes: 568816.8.peg.196

9. trans-pentaprenyltranstransferase (PPTT), EC 2.5.1.-
   Isopentenyl diphosphate + all-trans-Pentaprenyl diphosphate -> all-trans-Hexaprenyl diphosphate + Diphosphate  (cytosol)
   Genes: 568816.8.peg.196

10. trans-hexaprenyltranstransferase (HEXTT), EC 2.5.1.-
   all-trans-Hexaprenyl diphosphate + Isopentenyl diphosphate -> all-trans-Heptaprenyl diphosphate + Diphosphate  (cytosol)
   Genes: 568816.8.peg.196

11. all-trans-Heptaprenyltransferase (HETT)
   all-trans-Heptaprenyl diphosphate + Isopentenyl diphosphate -> all-trans-Octaprenyl diphosphate + Diphosphate  (cytosol)